Terpenoid backbone biosynthesis in an organism or community that the file does not name
Subsystem of MEint1363 (celawson87/reverseEcology), a genome-scale metabolic model of an organism or community that the file does not name. It holds 6 reactions and 6 genes.
The model file names no subsystems; reactions are grouped by the subsystem or pathway that their identifiers have in BiGG, VMH, KEGG or MetaCyc, so a group may be only a fragment of its pathway.

reaction | equation | compartment | EC | gene rule | PMID
rxn03908_c: ATP: 4-(Cytidine 5'-diphospho)-2-C-methyl-D-erythritol | ATP + 4--cytidine5-diphospho-2-C-methyl-D-erythritol ⇌ ADP + 2-phospho-4--cytidine5-diphospho-2-C-methyl-D-erythritol | cytosol | 2.7.1.148 | MEint1363_CDS_1522 or MEint1363_CDS_1125 | -
rxn03910_c: 2-Phospho-4-(cytidine 5'-diphospho)-2-C-methyl-D-erythritol | 2-phospho-4--cytidine5-diphospho-2-C-methyl-D-erythritol ⇌ CMP + 2-C-methyl-D-erythritol2-4-cyclodiphosphate | cytosol | 4.6.1.12 | MEint1363_CDS_1185 | -
rxn03958_c: 1-Deoxy-D-xylulose-5-phosphate isomeroreductase | NADP + 2-C-methyl-D-erythritol4-phosphate ⇌ NADPH + H+ + 1-deoxy-D-xylulose5-phosphate | cytosol | 1.1.1.267 | MEint1363_CDS_1316 | -
rxn01213_c: Dimethylallyl-diphosphate:isopentenyl-diphosphate | Isopentenyldiphosphate + DMAPP → PPi + Geranyldiphosphate | cytosol | 2.5.1.1 | unknown genes and MEint1363_CDS_1598 and unknown gene | -
rxn01466_c: Geranyl-diphosphate:isopentenyl-diphosphate geranyltrans-transferase | Isopentenyldiphosphate + Geranyldiphosphate → PPi + Farnesyldiphosphate | cytosol | 2.5.1.10 | MEint1363_CDS_1264 or unknown genes and MEint1363_CDS_1598 and unknown gene) | -
rxn01486_c: trans,trans-Farnesyl-diphosphate:isopentenyl-diphosphate | Isopentenyldiphosphate + Farnesyldiphosphate → PPi + Geranylgeranyl diphosphate | cytosol | 2.5.1.29 | MEint1363_CDS_1264 or MEint1363_CDS_1598 | -

Genes: MEint1363_CDS_1185, MEint1363_CDS_1264, MEint1363_CDS_1598, MEint1363_CDS_1522, MEint1363_CDS_1125, MEint1363_CDS_1316